# Cardiolipin Biosynthesis CL(22:6(4Z,7Z,10Z,13Z,16Z,19Z)/16:1(9Z)/18:4(6Z,9Z,12Z,15Z)/18:4(6Z,9Z,12Z,15Z)) (SMP0237197)

Organism: Homo sapiens
Category: Metabolite Pathway / Metabolic

## Reactions among these elements
1. Dihydroxyacetone phosphate + NADH => Glycerol 3-phosphate + NAD; enzyme: Glycerol-3-phosphate dehydrogenase [NAD(+)], cytoplasmic (GPD1)
2. Docosahexaenoyl-CoA + Glycerol 3-phosphate => Coenzyme A + LysoPA(22:6(4Z,7Z,10Z,13Z,16Z,19Z)/0:0); enzyme: Glycerol-3-phosphate acyltransferase (GPAM)
3. LysoPA(22:6(4Z,7Z,10Z,13Z,16Z,19Z)/0:0) + Palmitoleyl-CoA => PA(22:6(4Z,7Z,10Z,13Z,16Z,19Z)/16:1(9Z)) + Coenzyme A; enzyme: 1-Acyl-sn-glycerol-3-phosphate acyltransferase epsilon (AGPAT5)
4. Cytidine triphosphate + PA(22:6(4Z,7Z,10Z,13Z,16Z,19Z)/16:1(9Z)) => Pyrophosphate + CDP-DG(22:6(4Z,7Z,10Z,13Z,16Z,19Z)/16:1(9Z)); enzyme: Phosphatidate cytidylyltransferase 2 (CDS2)
5. CDP-DG(22:6(4Z,7Z,10Z,13Z,16Z,19Z)/16:1(9Z)) + Glycerol 3-phosphate => PGP(22:6(4Z,7Z,10Z,13Z,16Z,19Z)/16:1(9Z)) + Cytidine monophosphate; enzyme: CDP-diacylglycerol--glycerol-3-phosphate 3-phosphatidyltransferase, mitochondrial (PGS1)

## Proteins
Glycerol-3-phosphate dehydrogenase [NAD(+)], cytoplasmic (GPD1, P21695); 1-Acyl-sn-glycerol-3-phosphate acyltransferase epsilon (AGPAT5, Q9NUQ2); Phosphatidate cytidylyltransferase 2 (CDS2, O95674); CDP-diacylglycerol--glycerol-3-phosphate 3-phosphatidyltransferase, mitochondrial (PGS1, Q32NB8); Phosphatidylglycerophosphatase and protein-tyrosine phosphatase 1 (PTPMT1, Q8WUK0); Cardiolipin synthase (CRLS1, Q9UJA2); Glycerol-3-phosphate acyltransferase

## Genes in the diagram
GPAM

## Metabolites
CDP-DG(22:6(4Z,7Z,10Z,13Z,16Z,19Z)/16:1(9Z)); Coenzyme A; Cytidine monophosphate; Cytidine triphosphate; Dihydroxyacetone phosphate; Docosahexaenoyl-CoA; Glycerol 3-phosphate; Hydrogen Ion; LysoPA(22:6(4Z,7Z,10Z,13Z,16Z,19Z)/0:0); NAD; NADH; PA(22:6(4Z,7Z,10Z,13Z,16Z,19Z)/16:1(9Z)); Palmitoleyl-CoA; PG(16:0/16:0); PGP(22:6(4Z,7Z,10Z,13Z,16Z,19Z)/16:1(9Z)); Phosphate; Pyrophosphate; Water

## Summary
Cardiolipin (CL) is an important component of the inner mitochondrial membrane where it constitutes about 20% of the total lipid composition. It is essential for the optimal function of numerous enzymes that are involved in mitochondrial energy metabolism (Wikipedia). Cardiolipin biosynthesis occurs mainly in the mitochondria, but there also exists an alternative synthesis route for CDP-diacylglycerol that takes place in the endoplasmic reticulum. This second route may supplement this pathway. All membrane-localized enzymes are coloured dark green in the image. First, dihydroxyacetone phosphate (or glycerone phosphate) from glycolysis is used by the cytosolic enzyme glycerol-3-phosphate dehydrogenase [NAD(+)] to synthesize sn-glycerol 3-phosphate. Second, the mitochondrial outer membrane enzyme glycerol-3-phosphate acyltransferase esterifies an acyl-group to the sn-1 position of sn-glycerol 3-phosphate to form 1-acyl-sn-glycerol 3-phosphate (lysophosphatidic acid or LPA). Third, the enzyme 1-acyl-sn-glycerol-3-phosphate acyltransferase converts LPA into phosphatidic acid (PA or 1,2-diacyl-sn-glycerol 3-phosphate) by esterifying an acyl-group to the sn-2 position of the glycerol backbone. PA is then transferred to the inner mitochondrial membrane to continue cardiolipin synthesis. Fourth, magnesium-dependent phosphatidate cytidylyltransferase catalyzes the conversion of PA into CDP-diacylglycerol. Fifth, CDP-diacylglycerol--glycerol-3-phosphate 3-phosphatidyltransferase synthesizes phosphatidylglycerophosphate (PGP). Sixth, phosphatidylglycerophosphatase and protein-tyrosine phosphatase dephosphorylates PGP to form phosphatidylglycerol (PG). Last, cardiolipin synthase catalyzes the synthesis of cardiolipin by transferring a phosphatidyl group from a second CDP-diacylglycerol to PG. It requires a divalent metal cation cofactor.

## References
PMID 16678169, PMID 21173190, PMID 22409430, PMID 18238778, PMID 24549054, PMID 7772607, PMID 14702039, PMID 17974005